One subsystem of 33036.0 (lanl/friendlyNets), a genome-scale metabolic model of Anaerococcus tetradius: 7 reactions and 5 genes.
The model file names no subsystems; reactions are grouped by the subsystem or pathway that their identifiers have in BiGG, VMH, KEGG or MetaCyc, so a group may be only a fragment of its pathway.

reaction | equation | compartment | EC | gene rule | PMID
UDP-N-acetylmuramoyl-L-alanyl-D-glutamate:L-lysine gamma-ligase (ADP-forming) | UDP-N-acetylmuramoyl-L-alanyl-D-glutamate + ATP + L-Lysine → UDP-N-acetylmuramoyl-L-alanyl-D-glutamyl-L-lysine + ADP + Phosphate + H+ | cytosol | 6.3.2.7 | WP_197416308.1 | -
UDP-N-acetylmuramoyl-L-alanyl-D-glutamyl-L-lysine:alanyl-D-alanine | Ala-Ala + UDP-N-acetylmuramoyl-L-alanyl-gamma-D-glutamyl-L-lysine + ATP → ADP + Phosphate + H+ + UDPMurAc(oyl-L-Ala-D-gamma-Glu-L-Lys-D-Ala-D-Ala) | cytosol | 6.3.2.10 | WP_060929127.1 | -
UDPMurAc(oyl-L-Ala-D-gamma-Glu-L-Lys-D-Ala-D-Ala):undecaprenyl-phosphate phospho-N-acetylmuramoyl-pentapeptide-transferase | Undecaprenylphosphate + UDPMurAc(oyl-L-Ala-D-gamma-Glu-L-Lys-D-Ala-D-Ala) ⇌ MurAc(oyl-L-Ala-D-gamma-Glu-L-Lys-D-Ala-D-Ala)-diphospho- undecaprenol + UMP | cytosol | 2.7.8.13 | WP_060929940.1 | -
UDP-N-acetylmuramoyl-L-alanyl-gamma-D-glutamyl-meso-2,6-diaminopimeloyl-D-alanyl-D-alanine:undecaprenyl-phosphate phospho-N-acetylmuramoyl-pentapeptide-transferase | UDP-N-acetylmuramoyl-L-alanyl-D-glutamyl-6-carboxy-L-lysyl-D-alanyl- D-alanine + Undecaprenylphosphate ⇌ UMP + Undecaprenyl-diphospho-N-acetylmuramoyl-L-alanyl-D-glutamyl-meso-2-6-diaminopimeloyl-D-alanyl-D-alanine | cytosol | 2.7.8.13 | WP_060929940.1 | -
UDP-N-acetyl-D-glucosamine:undecaprenyl-diphospho-N-acetylmuramoyl-L-alanyl-gamma-D-glutamyl-meso-2,6-diaminopimeloyl-D-alanyl-D-alanine 4-beta-N-acetylglucosaminlytransferase | UDP-N-acetylglucosamine + Undecaprenyl-diphospho-N-acetylmuramoyl-L-alanyl-D-glutamyl-meso-2-6-diaminopimeloyl-D-alanyl-D-alanine ⇌ UDP + Undecaprenyl-diphospho-N-acetylmuramoyl--N-acetylglucosamine-L-ala-D-glu-meso-2-6-diaminopimeloyl-D-ala-D-ala | cytosol | 2.4.1.227 | WP_060929942.1 | -
UDP-N-acetyl-D-glucosamine:N-acetyl-alpha-D-muramyl(oyl-L-Ala-gamma-D-Glu-L-Lys-D-Ala-D-Ala)-diphosphoundecaprenol 4-beta-N-acetylglucosaminlytransferase | UDP-N-acetylglucosamine + MurAc(oyl-L-Ala-D-gamma-Glu-L-Lys-D-Ala-D-Ala)-diphospho- undecaprenol ⇌ Undecaprenyl-diphospho-N-acetylmuramoyl-(N-acetylglucosamine)-L-alanyl-gamma-D-glutamyl-L-lysyl-D-alanyl-D-alanine + UDP | cytosol | 2.4.1.227 | WP_060929942.1 | -
Undecaprenyl-diphosphate phosphohydrolase | H2O + Bactoprenyl diphosphate → Phosphate + 2 H+ + Undecaprenylphosphate | cytosol | 3.6.1.27 | WP_004837397.1 | -

Subsystem: Peptidoglycan biosynthesis